A KEGG organism pathway
Organism: Pseudomonas aeruginosa PA1 (Prokaryotes > Bacteria > other Gammaproteobacteria > Pseudomonas) (part 7 of 11)
Projected from a reference pathway through KEGG orthologs, so not all of it need apply to this organism.

[Reaction sequence 99 (genes listed for only part of it)]
(2) 5,10-Methylenetetrahydrofolate <=> 5,10-Methenyltetrahydrofolate. 5,10-Methylenetetrahydrofolate + NADP+ <=> 5,10-Methenyltetrahydrofolate + NADPH (R01220, EC 1.5.1.5). Catalysed by methylenetetrahydrofolate dehydrogenase (NADP+) / methenyltetrahydrofolate cyclohydrolase: PA1S_17015.
(3) 5,10-Methenyltetrahydrofolate <=> 10-Formyltetrahydrofolate. 5,10-Methenyltetrahydrofolate + H2O <=> 10-Formyltetrahydrofolate + H+ (R01655, EC 3.5.4.9). Catalysed by methylenetetrahydrofolate dehydrogenase (NADP+) / methenyltetrahydrofolate cyclohydrolase: PA1S_17015.
(4) 10-Formyltetrahydrofolate <=> Tetrahydrofolate. Reaction R00943. No gene is listed for this step.

[Reaction sequence 100 (genes listed for only part of it)]
(1) Pyruvate <=> (R)-2-Methylmalate. Reaction R07399. No gene is listed for this step.
(2) (R)-2-Methylmalate <=> 2-Methylmaleate. (R)-2-Methylmalate <=> 2-Methylmaleate + H2O (R03896, EC 4.2.1.35). Catalysed by 3-isopropylmalate/(R)-2-methylmalate dehydratase large subunit: PA1S_09760; 3-isopropylmalate/(R)-2-methylmalate dehydratase small subunit: PA1S_09765.
(3) 2-Methylmaleate <=> D-erythro-3-Methylmalate. 2-Methylmaleate + H2O <=> D-erythro-3-Methylmalate (R03898, EC 4.2.1.35). Catalysed by 3-isopropylmalate/(R)-2-methylmalate dehydratase large subunit: PA1S_09760; 3-isopropylmalate/(R)-2-methylmalate dehydratase small subunit: PA1S_09765.
(4) D-erythro-3-Methylmalate <=> 2-Oxobutanoate. 2-Oxobutanoate + CO2 + NADH + H+ <=> D-erythro-3-Methylmalate + NAD+ (R00994, EC 1.1.1.85). Catalysed by 3-isopropylmalate dehydrogenase: PA1S_09775.

[Reaction sequence 101 (genes listed for only part of it)]
(1) 5-(2-Hydroxyethyl)-4-methylthiazole <=> 4-Methyl-5-(2-phosphooxyethyl)thiazole. Reaction R04448. No gene is listed for this step.
(2) New starting compound: 4-Amino-5-hydroxymethyl-2-methylpyrimidine <=> 4-Amino-2-methyl-5-(phosphooxymethyl)pyrimidine. ATP + 4-Amino-5-hydroxymethyl-2-methylpyrimidine <=> ADP + 4-Amino-2-methyl-5-(phosphooxymethyl)pyrimidine (R03471, EC 2.7.1.49). Catalysed by hydroxymethylpyrimidine/phosphomethylpyrimidine kinase: PA1S_04950.
(3) 4-Amino-2-methyl-5-(phosphooxymethyl)pyrimidine <=> 4-Amino-5-hydroxymethyl-2-methylpyrimidine diphosphate. Reaction R04509 (PA1S_04950), as in step 7 of reaction sequence 90.
(4) 4-Amino-5-hydroxymethyl-2-methylpyrimidine diphosphate + 4-Methyl-5-(2-phosphooxyethyl)thiazole <=> Thiamin monophosphate. 4-Amino-5-hydroxymethyl-2-methylpyrimidine diphosphate + 4-Methyl-5-(2-phosphooxyethyl)thiazole <=> Diphosphate + Thiamin monophosphate (R03223, EC 2.5.1.3). Catalysed by thiamine-phosphate pyrophosphorylase: PA1S_04945.

[Reaction sequence 102 (genes listed for only part of it)]
(1) Triacylglycerol <=> 1,2-Diacyl-sn-glycerol. Triacylglycerol + H2O <=> 1,2-Diacyl-sn-glycerol + Fatty acid (R02250, EC 3.1.1.3). Catalysed by triacylglycerol lipase: PA1S_11100, PA1S_26165.
(2) 1,2-Diacyl-sn-glycerol <=> 1-Acylglycerol. 1,2-Diacyl-sn-glycerol + H2O <=> 1-Acylglycerol + Fatty acid (R02687, EC 3.1.1.3). Catalysed by triacylglycerol lipase: PA1S_11100, PA1S_26165.
(3) 1-Acylglycerol <=> Glycerol. Reaction R01351. No gene is listed for this step.

[Reaction sequence 103]
(1) Starch <=> D-Glucose 1-phosphate. Starch + Orthophosphate <=> Amylose + D-Glucose 1-phosphate (R02111, EC 2.4.1.1). Catalysed by glycogen phosphorylase: PA1S_14975; 4-alpha-glucanotransferase: PA1S_14880.
(2) D-Glucose 1-phosphate <=> D-Glucose 6-phosphate (R08639, EC 5.4.2.2). Catalysed by phosphomannomutase / phosphoglucomutase: PA1S_28765.

[Reaction sequence 104 (genes listed for only part of it)]
(1) L-Histidine <=> D-Histidine. Reaction R12313. No gene is listed for this step.
(2) D-Histidine <=> (2S)-2-Amino-4-{[(1R)-1-carboxy-2-(1H-imidazol-4-yl)ethyl]amino}butanoate. S-Adenosyl-L-methionine + D-Histidine <=> (2S)-2-Amino-4-{[(1R)-1-carboxy-2-(1H-imidazol-4-yl)ethyl]amino}butanoate + 5'-Methylthioadenosine (R12341, EC 2.5.1.152). Catalysed by histidine 2-aminobutanoyltransferase: PA1S_26285.
(3) (2S)-2-Amino-4-{[(1R)-1-carboxy-2-(1H-imidazol-4-yl)ethyl]amino}butanoate <=> Staphylopine. Staphylopine + NADP+ + H2O <=> (2S)-2-Amino-4-{[(1R)-1-carboxy-2-(1H-imidazol-4-yl)ethyl]amino}butanoate + Pyruvate + NADPH + H+ (R12237, EC 1.5.1.52). Catalysed by staphylopine/pseudopaline/yersinopine dehydrogenase: PA1S_26280.

[Reaction sequence 105 (genes listed for only part of it)]
(1) Sedoheptulose 7-phosphate <=> D-glycero-alpha-D-manno-Heptose 7-phosphate (R09769, EC 5.3.1.28). Catalysed by D-sedoheptulose 7-phosphate isomerase: PA1S_24025.
(2) D-glycero-alpha-D-manno-Heptose 7-phosphate <=> D-glycero-alpha-D-manno-Heptose 1,7-bisphosphate. Reaction R09770. No gene is listed for this step.
(3) D-glycero-alpha-D-manno-Heptose 1,7-bisphosphate <=> D-glycero-alpha-D-manno-Heptose 1-phosphate. D-glycero-alpha-D-manno-Heptose 1,7-bisphosphate + H2O <=> D-glycero-alpha-D-manno-Heptose 1-phosphate + Orthophosphate (R09771, EC 3.1.3.83). Catalysed by D-glycero-D-manno-heptose 1,7-bisphosphate phosphatase: PA1S_00030.
(4) D-glycero-alpha-D-manno-Heptose 1-phosphate <=> GDP-D-glycero-alpha-D-manno-heptose. Reaction R09772. No gene is listed for this step.

[Reaction sequence 106 (genes listed for only part of it)]
(1) UDP-N-acetyl-alpha-D-glucosamine <=> UDP-N-acetyl-2-amino-2-deoxy-D-glucuronate. Reaction R00421. No gene is listed for this step.
(2) UDP-N-acetyl-2-amino-2-deoxy-D-glucuronate <=> UDP-N-acetyl-D-galactosaminuronic acid (R08706, EC 5.1.3.45). Catalysed by UDP-N-acetylglucosamine/UDP-N-acetyl-alpha-D-glucosaminouronate 4-epimerase: PA1S_09595.
(3) From the substrate of step 1: UDP-N-acetyl-alpha-D-glucosamine <=> UDP-N-acetyl-D-galactosamine (R00418, EC 5.1.3.7). Catalysed by UDP-N-acetylglucosamine/UDP-N-acetyl-alpha-D-glucosaminouronate 4-epimerase: PA1S_09595.
(4) UDP-N-acetyl-D-galactosamine <=> UDP-N-acetyl-D-galactosaminuronic acid. Reaction R06894. No gene is listed for this step.

[Reaction sequence 107 (genes listed for only part of it)]
(1) S,S-Dimethyl-beta-propiothetin <=> 3-(Methylthio)propanoate. Reaction R10333. No gene is listed for this step.
(2) 3-(Methylthio)propanoate <=> 3-(Methylthio)propanoyl-CoA. ATP + 3-(Methylthio)propanoate + CoA <=> AMP + Diphosphate + 3-(Methylthio)propanoyl-CoA (R10820, EC 6.2.1.44). Catalysed by 3-(methylthio)propionyl---CoA ligase: PA1S_03830, PA1S_14600.
(3) 3-(Methylthio)propanoyl-CoA <=> 3-(Methylthio)acryloyl-CoA. 3-(Methylthio)propanoyl-CoA + Acceptor <=> 3-(Methylthio)acryloyl-CoA + Reduced acceptor (R11130, EC 1.3.99.41). Catalysed by 3-(methylsulfanyl)propanoyl-CoA dehydrogenase: PA1S_02555, PA1S_02560, PA1S_02565, PA1S_03825, PA1S_19485, PA1S_28080.
(4) 3-(Methylthio)acryloyl-CoA <=> Methanethiol + Acetaldehyde. Reaction R10936. No gene is listed for this step.

[Further reactions]
- (25R)-3alpha,7alpha,12alpha-Trihydroxy-5beta-cholestan-26-oyl-CoA <=> (25S)-3alpha,7alpha,12alpha-Trihydroxy-5beta-cholestan-26-oyl-CoA (R08734, EC 5.1.99.4). Catalysed by alpha-methylacyl-CoA racemase: PA1S_19960.
- (25R)-3alpha,7alpha-Dihydroxy-5beta-cholestanoyl-CoA <=> (25S)-3alpha,7alpha-Dihydroxy-5beta-cholestanoyl-CoA (R08739, EC 5.1.99.4). Catalysed by alpha-methylacyl-CoA racemase: PA1S_19960.
- 3-Hydroxypropionyl-CoA <=> Propenoyl-CoA. 3-Hydroxypropionyl-CoA <=> Propenoyl-CoA + H2O (R03045, EC 4.2.1.17). Catalysed by enoyl-CoA hydratase: PA1S_07455, PA1S_17870; 3-hydroxyacyl-CoA dehydrogenase / enoyl-CoA hydratase / 3-hydroxybutyryl-CoA epimerase: PA1S_17320; 3-hydroxyacyl-CoA dehydrogenase / enoyl-CoA hydratase / 3-hydroxybutyryl-CoA epimerase / enoyl-CoA isomerase: fadB.
- Propenoyl-CoA <=> Propanoyl-CoA. Propanoyl-CoA + NADP+ <=> Propenoyl-CoA + NADPH + H+ (R00919, EC 1.3.1.-). Catalysed by acrylyl-CoA reductase (NADPH): PA1S_16795.
- (3S)-Citramalyl-CoA <=> Acetyl-CoA + Pyruvate (R00237, EC 4.1.3.25). Catalysed by (S)-citramalyl-CoA lyase: PA1S_22025.
- 4-Hydroxy-2-oxopentanoate <=> Pyruvate + Acetaldehyde. Acetaldehyde + Pyruvate <=> 4-Hydroxy-2-oxopentanoate (R00750, EC 4.1.3.39). Catalysed by 4-hydroxy 2-oxovalerate aldolase: PA1S_20450.
- 3-Oxo-OPC8-CoA <=> OPC6-CoA. OPC6-CoA + Acetyl-CoA <=> CoA + 3-Oxo-OPC8-CoA (R07891, EC 2.3.1.16). Catalysed by acetyl-CoA acyltransferase: PA1S_08045, fadA, PA1S_10700.
- 3-Oxo-OPC6-CoA <=> OPC4-CoA. OPC4-CoA + Acetyl-CoA <=> CoA + 3-Oxo-OPC6-CoA (R07895, EC 2.3.1.16). Catalysed by acetyl-CoA acyltransferase: PA1S_08045, fadA, PA1S_10700.
- 3-Oxo-OPC4-CoA <=> (+)-7-Isojasmonic acid CoA. (+)-7-Isojasmonic acid CoA + Acetyl-CoA <=> CoA + 3-Oxo-OPC4-CoA (R07899, EC 2.3.1.16). Catalysed by acetyl-CoA acyltransferase: PA1S_08045, fadA, PA1S_10700.
- (R)-3-Hydroxybutanoyl-CoA <=> Crotonoyl-CoA. (R)-3-Hydroxybutanoyl-CoA <=> Crotonoyl-CoA + H2O (R03027, EC 4.2.1.55). Catalysed by 3-hydroxybutyryl-CoA dehydratase: PA1S_08845.
- 2-Oxoglutarate <=> L-Glutamate. L-Glutamate + NADP+ + H2O <=> 2-Oxoglutarate + Ammonia + NADPH + H+ (R00248, EC 1.4.1.13, 1.4.1.4). Catalysed by glutamate dehydrogenase (NADP+): PA1S_24870; glutamate synthase (NADPH) large chain: gltB (PA1S_27300); glutamate synthase (NADPH) small chain: PA1S_27295.
- D-Erythrose 4-phosphate + Glycerone phosphate <=> Sedoheptulose 1,7-bisphosphate. Sedoheptulose 1,7-bisphosphate <=> Glycerone phosphate + D-Erythrose 4-phosphate (R01829, EC 4.1.2.13). Catalysed by fructose-bisphosphate aldolase, class II: PA1S_02805.
- trans-Anhydromevalonate 5-phosphate <=> Isopentenyl phosphate. trans-Anhydromevalonate 5-phosphate <=> Isopentenyl phosphate + CO2 (R12895, EC 4.1.1.126). Catalysed by flavin prenyltransferase: PA1S_04735.
- Phosphoenolpyruvate <=> Pyruvate. ATP + Pyruvate <=> ADP + Phosphoenolpyruvate (R00200, EC 2.7.1.40). Catalysed by pyruvate kinase: PA1S_18535, PA1S_23535.
- Chorismate <=> Isochorismate (R01717, EC 5.4.4.2). Catalysed by salicylate biosynthesis isochorismate synthase: PA1S_03665.
- 1,4-Dihydroxy-2-naphthoyl-CoA <=> 1,4-Dihydroxy-2-naphthoate. 1,4-Dihydroxy-2-naphthoyl-CoA + H2O <=> 1,4-Dihydroxy-2-naphthoate + CoA (R07262, EC 3.1.2.28). Catalysed by 1,4-dihydroxy-2-naphthoyl-CoA hydrolase: PA1S_17925.
- Delta1-Piperideine-2-carboxylate <=> L-Pipecolate. L-Pipecolate + NADP+ <=> Delta1-Piperideine-2-carboxylate + NADPH + H+ (R02203, EC 1.5.1.21). Catalysed by delta1-piperideine-2-carboxylate reductase: PA1S_19655.
- L-Pipecolate <=> (S)-2,3,4,5-Tetrahydropyridine-2-carboxylate. (S)-2,3,4,5-Tetrahydropyridine-2-carboxylate <=> L-Pipecolate (R08414). Catalysed by L-pipecolate oxidase: PA1S_20815.
- L-2-Aminoadipate 6-semialdehyde <=> L-2-Aminoadipate (R13037). Catalysed by L-aminoadipate-semialdehyde dehydrogenase: PA1S_20820.
- L-2-Aminoadipate <=> 2-Oxoadipate. L-2-Aminoadipate + 2-Oxoglutarate <=> 2-Oxoadipate + L-Glutamate (R01939, EC 2.6.1.39). Catalysed by 2-aminoadipate transaminase: PA1S_17740.
- 2-Phosphoglycolate <=> Glycolate. 2-Phosphoglycolate + H2O <=> Glycolate + Orthophosphate (R01334, EC 3.1.3.18). Catalysed by phosphoglycolate phosphatase: PA1S_00365, PA1S_03080, PA1S_10525.
- Glycolate + Oxygen <=> Glyoxylate + Hydrogen peroxide (R00475, EC 1.1.3.15). Catalysed by glycolate dehydrogenase FAD-linked subunit: PA1S_28930; glycolate dehydrogenase FAD-binding subunit: PA1S_28925; glycolate dehydrogenase iron-sulfur subunit: glcF (PA1S_28920).
- Glyoxylate + L-Glutamate <=> 2-Oxoglutarate + Glycine. Glycine + 2-Oxoglutarate <=> Glyoxylate + L-Glutamate (R00372, EC 2.6.1.-). Catalysed by 2-aminoadipate transaminase: PA1S_17740.
- Glyoxylate <=> Glycine. L-Alanine + Glyoxylate <=> Pyruvate + Glycine (R00369, EC 2.6.1.-). Catalysed by 2-aminoadipate transaminase: PA1S_17740.
- Hydroxypyruvate <=> D-Glycerate. D-Glycerate + NADP+ <=> Hydroxypyruvate + NADPH + H+ (R01392, EC 1.1.1.79, 1.1.1.81). Catalysed by glyoxylate/hydroxypyruvate/2-ketogluconate reductase: PA1S_05350.
- Uridine <=> alpha-D-Ribose 1-phosphate. Uridine + Orthophosphate <=> Uracil + alpha-D-Ribose 1-phosphate (R01876, EC 2.4.2.2). Catalysed by purine/pyrimidine-nucleoside phosphorylase: PA1S_18150.
- D-Ribulose 1-phosphate <=> Glycerone phosphate. D-Ribulose 1-phosphate <=> Glycerone phosphate + Glycolaldehyde (R12696, EC 4.1.2.17). Catalysed by L-fuculose-phosphate aldolase: PA1S_01155.
- Demethylmenaquinol <=> Menaquinol. Demethylmenaquinol + S-Adenosyl-L-methionine <=> Menaquinol + S-Adenosyl-L-homocysteine (R09736, EC 2.1.1.163). Catalysed by demethylmenaquinone methyltransferase / 2-methoxy-6-polyprenyl-1,4-benzoquinol methylase: ubiE.
- D-Xylulose <=> D-Xylulose 5-phosphate. ATP + D-Xylulose <=> ADP + D-Xylulose 5-phosphate (R01639, EC 2.7.1.17). Catalysed by xylulokinase: PA1S_13910.
- 2-(1,2-Epoxy-1,2-dihydrophenyl)acetyl-CoA <=> 2-Oxepin-2(3H)-ylideneacetyl-CoA (R09837, EC 5.3.3.18). Catalysed by 2-(1,2-epoxy-1,2-dihydrophenyl)acetyl-CoA isomerase: PA1S_27010.
- 3-Oxo-5,6-dehydrosuberyl-CoA <=> 5-Carboxy-2-pentenoyl-CoA. 3-Oxo-5,6-dehydrosuberyl-CoA + CoA <=> 5-Carboxy-2-pentenoyl-CoA + Acetyl-CoA (R09839, EC 2.3.1.223). Catalysed by 2-(1,2-epoxy-1,2-dihydrophenyl)acetyl-CoA isomerase: PA1S_27010.
- 5-Carboxy-2-pentenoyl-CoA <=> (3S)-3-Hydroxyadipyl-CoA. 5-Carboxy-2-pentenoyl-CoA + H2O <=> (3S)-3-Hydroxyadipyl-CoA (R06942, EC 4.2.1.17). Catalysed by enoyl-CoA hydratase: PA1S_07455, PA1S_17870; 3-hydroxyacyl-CoA dehydrogenase / enoyl-CoA hydratase / 3-hydroxybutyryl-CoA epimerase: PA1S_17320; 3-hydroxyacyl-CoA dehydrogenase / enoyl-CoA hydratase / 3-hydroxybutyryl-CoA epimerase / enoyl-CoA isomerase: fadB.
- (3S)-3-Hydroxyadipyl-CoA <=> 3-Oxoadipyl-CoA. (3S)-3-Hydroxyadipyl-CoA + NAD+ <=> 3-Oxoadipyl-CoA + NADH + H+ (R06941, EC 1.1.1.157, 1.1.1.35). Catalysed by 3-hydroxybutyryl-CoA dehydrogenase: PA1S_07460, PA1S_17875; 3-hydroxyacyl-CoA dehydrogenase / enoyl-CoA hydratase / 3-hydroxybutyryl-CoA epimerase: PA1S_17320; 3-hydroxyacyl-CoA dehydrogenase / enoyl-CoA hydratase / 3-hydroxybutyryl-CoA epimerase / enoyl-CoA isomerase: fadB.
- 3-Oxoadipyl-CoA <=> Succinyl-CoA. Succinyl-CoA + Acetyl-CoA <=> CoA + 3-Oxoadipyl-CoA (R00829, EC 2.3.1.16). Catalysed by acetyl-CoA acyltransferase: PA1S_08045, fadA, PA1S_10700.
- 3,4-Dihydroxy-L-phenylalanine <=> 4,5-seco-Dopa. 3,4-Dihydroxy-L-phenylalanine + Oxygen <=> 4,5-seco-Dopa (R08836, EC 1.13.11.-). Catalysed by 4,5-DOPA dioxygenase extradiol: PA1S_11220.
- Coproporphyrin III <=> Fe-coproporphyrin III. Fe-coproporphyrin III + 2 H+ <=> Coproporphyrin III + Fe2+ (R11329, EC 4.99.1.9). Catalysed by protoporphyrin/coproporphyrin ferrochelatase: PA1S_25230.
- Oxaloacetate <=> L-Aspartate. L-Aspartate + 2-Oxoglutarate <=> Oxaloacetate + L-Glutamate (R00355, EC 2.6.1.1). Catalysed by aspartate aminotransferase: PA1S_22090.
- Pyruvate <=> L-Alanine. L-Alanine + 2-Oxoglutarate <=> Pyruvate + L-Glutamate (R00258, EC 2.6.1.2). Catalysed by alanine-synthesizing transaminase: PA1S_11275.
- N-Acetyl-L-citrulline <=> L-Citrulline. N-Acetyl-L-citrulline + H2O <=> Acetate + L-Citrulline (R09107, EC 3.5.1.16). Catalysed by acetylornithine deacetylase: PA1S_28175, PA1S_29130.
- Anthranilate <=> Anthraniloyl-CoA. ATP + Anthranilate + CoA <=> AMP + Diphosphate + Anthraniloyl-CoA (R00982, EC 6.2.1.32). Catalysed by anthranilate-CoA ligase: PA1S_20990.
- Anthraniloyl-CoA <=> 2-Methylquinolin-4-ol. Anthraniloyl-CoA + 2 Malonyl-CoA <=> 2-Methylquinolin-4-ol + 3 CO2 + 3 CoA (R12049, EC 2.3.1.-). Catalysed by acyl carrier protein: PA1S_08675, PA1S_10565, PA1S_16600.
- Indoleglycerol phosphate <=> Indole. Indoleglycerol phosphate <=> Indole + D-Glyceraldehyde 3-phosphate (R02340, EC 4.2.1.20). Catalysed by tryptophan synthase alpha chain: trpA; tryptophan synthase beta chain: PA1S_00185.
- Acetate <=> Acetyl-CoA. ATP + Acetate + CoA <=> AMP + Diphosphate + Acetyl-CoA (R00235, EC 6.2.1.1). Catalysed by acetyl-CoA synthetase: PA1S_12860, PA1S_22005, PA1S_25665.
- 5,10-Methylenetetrahydrofolate <=> 5-Methyltetrahydrofolate. 5-Methyltetrahydrofolate + NAD+ <=> 5,10-Methylenetetrahydrofolate + NADH + H+ (R07168, EC 1.5.1.54). Catalysed by methylenetetrahydrofolate reductase (NADH): PA1S_02180.
- L-4-Hydroxyphenylglycine + L-Arginine + L-Serine <=> Nocardicin G. 5 ATP + 3 L-4-Hydroxyphenylglycine + L-Arginine + L-Serine + H2O <=> 5 AMP + 5 Diphosphate + Nocardicin G + L-4-Hydroxyphenylglycyl-L-arginine (R10880). Catalysed by MbtH protein: PA1S_13565.
- D-Glyceraldehyde 3-phosphate <=> 3-Phospho-D-glycerate. D-Glyceraldehyde 3-phosphate + NADP+ + H2O <=> 3-Phospho-D-glycerate + NADPH + H+ (R01058, EC 1.2.1.9). Catalysed by glyceraldehyde-3-phosphate dehydrogenase (NADP+): PA1S_14010.
- 5-Aminopentanal <=> 5-Aminopentanoate. 5-Aminopentanal + NAD+ + H2O <=> 5-Aminopentanoate + NADH + H+ (R12215, EC 1.2.1.19). Catalysed by aminobutyraldehyde dehydrogenase: PA1S_14570.
- Thiamin monophosphate <=> Thiamine. Thiamin monophosphate + H2O <=> Thiamine + Orthophosphate (R02135, EC 3.1.3.1, 3.1.3.100). Catalysed by alkaline phosphatase: PA1S_08875; ribosome biogenesis GTPase / thiamine phosphate phosphatase: PA1S_26870.
- 2-trans,6-trans-Farnesal <=> Farnesoic acid. 2-trans,6-trans-Farnesal + NAD+ + H2O <=> Farnesoic acid + NADH + H+ (R08146, EC 1.2.1.3). Catalysed by aldehyde dehydrogenase (NAD+): PA1S_26595.
- Nicotinate <=> 6-Hydroxynicotinate. Nicotinate + H2O + 2 Ferricytochrome <=> 6-Hydroxynicotinate + 2 Ferrocytochrome + 2 H+ (R09473, EC 1.17.2.1). Catalysed by nicotinate dehydrogenase subunit A: PA1S_18005; nicotinate dehydrogenase subunit B: PA1S_18010.
- L-Threonine <=> 2-Oxobutanoate. L-Threonine <=> 2-Oxobutanoate + Ammonia (R00996, EC 4.3.1.19). Catalysed by threonine dehydratase: PA1S_01670, PA1S_19275, PA1S_22190.
- L-Cystathionine <=> L-Cysteine. L-Cystathionine + H2O <=> L-Cysteine + Ammonia + 2-Oxobutanoate (R01001, EC 4.4.1.1). Catalysed by cystathionine gamma-lyase: PA1S_02030.
- 7,8-Dihydroneopterin 3'-triphosphate <=> 6-Pyruvoyltetrahydropterin. 7,8-Dihydroneopterin 3'-triphosphate <=> 6-Pyruvoyltetrahydropterin + Triphosphate (R04286, EC 4.2.3.12). Catalysed by 6-pyruvoyltetrahydropterin/6-carboxytetrahydropterin synthase: PA1S_12270.
- Ammonia <=> L-Glutamine. ATP + L-Glutamate + Ammonia <=> ADP + Orthophosphate + L-Glutamine (R00253, EC 6.3.1.2). Catalysed by glutamine synthetase: PA1S_01485, PA1S_01495, PA1S_08565, PA1S_15485, PA1S_18190, glnA (PA1S_27715), PA1S_29730, PA1S_29800.
- L-Aspartate 4-semialdehyde <=> L-2,4-Diaminobutanoate. L-Glutamate + L-Aspartate 4-semialdehyde <=> 2-Oxoglutarate + L-2,4-Diaminobutanoate (R06977, EC 2.6.1.76). Catalysed by diaminobutyrate-2-oxoglutarate transaminase: PA1S_13560, PA1S_14575.
- Propanoyl-CoA <=> Propenoyl-CoA. Electron-transferring flavoprotein + Propanoyl-CoA <=> Reduced electron-transferring flavoprotein + Propenoyl-CoA (R04432, EC 1.3.8.1). Catalysed by butyryl-CoA dehydrogenase: PA1S_12875.
- 3-Oxopropanoate <=> Acetyl-CoA. 3-Oxopropanoate + CoA + NAD+ <=> Acetyl-CoA + CO2 + NADH + H+ (R00705, EC 1.2.1.18, 1.2.1.27). Catalysed by malonate-semialdehyde dehydrogenase (acetylating) / methylmalonate-semialdehyde dehydrogenase: PA1S_00690, PA1S_07565, PA1S_22925.
- 3-Oxopropanoate <=> Acetyl-CoA. 3-Oxopropanoate + CoA + NADP+ <=> Acetyl-CoA + CO2 + NADPH + H+ (R00706, EC 1.2.1.18). Catalysed by malonate-semialdehyde dehydrogenase (acetylating) / methylmalonate-semialdehyde dehydrogenase: PA1S_00690, PA1S_07565, PA1S_22925.
- N-Acylsphingosine <=> Sphingosine. N-Acylsphingosine + H2O <=> Fatty acid + Sphingosine (R01494, EC 3.5.1.23). Catalysed by neutral ceramidase: PA1S_22220.
- Reduced FMN <=> FMN. Reduced FMN + NAD+ <=> FMN + NADH + H+ (R05705, EC 1.5.1.36). Catalysed by flavin reductase (NADH): PA1S_04370.
- p-Cumate <=> cis-2,3-Dihydroxy-2,3-dihydro-p-cumate. p-Cumate + Oxygen + NADH + H+ <=> cis-2,3-Dihydroxy-2,3-dihydro-p-cumate + NAD+ (R05247, EC 1.14.12.25). Catalysed by p-cumate 2,3-dioxygenase subunit alpha: PA1S_15265; p-cumate 2,3-dioxygenase subunit beta: PA1S_15255.
- Acetoacetate <=> (R)-3-Hydroxybutanoate. (R)-3-Hydroxybutanoate + NAD+ <=> Acetoacetate + NADH + H+ (R01361, EC 1.1.1.30). Catalysed by 3-hydroxybutyrate dehydrogenase: PA1S_15680.
- 1-Dephospho-KDO2-lipid A <=> 1-PEtN-KDO2-lipid A. Phosphatidylethanolamine + 1-Dephospho-KDO2-lipid A <=> Diacylglycerol + 1-PEtN-KDO2-lipid A (R12202, EC 2.7.8.43). Catalysed by lipid A ethanolaminephosphotransferase: PA1S_08795, PA1S_15835.
- 3-Aminopropanal <=> beta-Alanine. 3-Aminopropanal + NAD+ + H2O <=> beta-Alanine + NADH + H+ (R00904, EC 1.2.1.3). Catalysed by aldehyde dehydrogenase (NAD+): PA1S_26595.
- 8-Amino-7-(carboxyamino)nonanoate <=> Dethiobiotin. 8-Amino-7-(carboxyamino)nonanoate + ATP <=> Dethiobiotin + ADP + Orthophosphate (R12934, EC 6.3.3.3). Catalysed by dethiobiotin synthetase: PA1S_02545.
- CDP-4-dehydro-6-deoxy-D-glucose <=> CDP-4-dehydro-3,6-dideoxy-D-glucose. CDP-4-dehydro-3,6-dideoxy-D-glucose + NAD+ + H2O <=> CDP-4-dehydro-6-deoxy-D-glucose + NADH + H+ (R03391, EC 1.17.1.1). Catalysed by CDP-4-dehydro-6-deoxyglucose reductase, E3: PA1S_28325.
- CDP-4-dehydro-6-deoxy-D-glucose <=> CDP-4-dehydro-3,6-dideoxy-D-glucose. CDP-4-dehydro-3,6-dideoxy-D-glucose + NADP+ + H2O <=> CDP-4-dehydro-6-deoxy-D-glucose + NADPH + H+ (R03392, EC 1.17.1.1). Catalysed by CDP-4-dehydro-6-deoxyglucose reductase, E3: PA1S_28325.
- 1D-myo-Inositol 3-phosphate <=> myo-Inositol. 1D-myo-Inositol 3-phosphate + H2O <=> myo-Inositol + Orthophosphate (R01187, EC 3.1.3.25). Catalysed by myo-inositol-1(or 4)-monophosphatase: PA1S_05965.
- L-Arginine <=> Agmatine. L-Arginine <=> Agmatine + CO2 (R00566, EC 4.1.1.19). Catalysed by arginine decarboxylase: PA1S_16870; arginine decarboxylase: PA1S_26300.
- (S)-Malate <=> Pyruvate + CO2. (S)-Malate + NADP+ <=> Pyruvate + CO2 + NADPH + H+ (R00216, EC 1.1.1.40). Catalysed by malate dehydrogenase (oxaloacetate-decarboxylating)(NADP+): PA1S_27350.
- UDP-alpha-D-galactose <=> UDP-glucose. UDP-glucose <=> UDP-alpha-D-galactose (R00291, EC 5.1.3.2). Catalysed by UDP-glucose 4-epimerase: PA1S_04490.
- sn-Glycerol 3-phosphate <=> 1-Acyl-sn-glycerol 3-phosphate. sn-Glycerol 3-phosphate + Acyl-CoA <=> 1-Acyl-sn-glycerol 3-phosphate + CoA (R00851, EC 2.3.1.15). Catalysed by glycerol-3-phosphate O-acyltransferase: PA1S_06730.
- 1-Acyl-sn-glycerol 3-phosphate <=> Phosphatidate. Phosphatidate + CoA <=> 1-Acyl-sn-glycerol 3-phosphate + Acyl-CoA (R02241, EC 2.3.1.51). Catalysed by 1-acyl-sn-glycerol-3-phosphate acyltransferase: PA1S_00025.
- (S)-1-Pyrroline-5-carboxylate <=> L-Proline. L-Proline + NAD+ <=> (S)-1-Pyrroline-5-carboxylate + NADH + H+ (R01248, EC 1.5.1.2). Catalysed by pyrroline-5-carboxylate reductase: PA1S_01995.
- N6-Hydroxy-L-lysine <=> N6-Acetyl-N6-hydroxy-L-lysine. Acetyl-CoA + N6-Hydroxy-L-lysine <=> CoA + N6-Acetyl-N6-hydroxy-L-lysine (R03168, EC 2.3.1.102). Catalysed by acetyl CoA:N6-hydroxylysine acetyl transferase: PA1S_13480.
- Prephenate <=> 3-(4-Hydroxyphenyl)pyruvate. Prephenate + NAD+ <=> 3-(4-Hydroxyphenyl)pyruvate + CO2 + NADH + H+ (R01728, EC 1.3.1.12). Catalysed by cyclohexadieny/prephenate dehydrogenase / 3-phosphoshikimate 1-carboxyvinyltransferase: PA1S_09560.
- 4-Aminobutanoate <=> Succinate semialdehyde. 4-Aminobutanoate + 2-Oxoglutarate <=> Succinate semialdehyde + L-Glutamate (R01648, EC 2.6.1.19). Catalysed by 5-aminovalerate/4-aminobutyrate aminotransferase: PA1S_01335.
- Succinate semialdehyde <=> Succinate. Succinate semialdehyde + NAD+ + H2O <=> Succinate + NADH + H+ (R00713, EC 1.2.1.16). Catalysed by succinate-semialdehyde dehydrogenase / glutarate-semialdehyde dehydrogenase: gabD.
- Succinate semialdehyde <=> Succinate. Succinate semialdehyde + NADP+ + H2O <=> Succinate + NADPH + H+ (R00714, EC 1.2.1.16, 1.2.1.79). Catalysed by succinate-semialdehyde dehydrogenase / glutarate-semialdehyde dehydrogenase: gabD.
- Siroheme <=> 12,18-Didecarboxysiroheme. Siroheme <=> 12,18-Didecarboxysiroheme + 2 CO2 (R12000, EC 4.1.1.111). Catalysed by siroheme decarboxylase: PA1S_02585, PA1S_02590, PA1S_02595, PA1S_02600.
- L-Arogenate <=> L-Phenylalanine. L-Arogenate <=> L-Phenylalanine + H2O + CO2 (R00691, EC 4.2.1.51, 4.2.1.91). Catalysed by cyclohexadienyl dehydratase: PA1S_07940; chorismate mutase / prephenate dehydratase: PA1S_09550.
- L-Ornithine <=> Putrescine. L-Ornithine <=> Putrescine + CO2 (R00670, EC 4.1.1.17). Catalysed by ornithine decarboxylase: PA1S_24495.
- Nitrate <=> Nitrite. Nitrate + Hydroquinone <=> Nitrite + Quinone + H2O (R09497, EC 1.7.5.1). Catalysed by nitrate reductase / nitrite oxidoreductase, alpha subunit: narZ; nitrate reductase / nitrite oxidoreductase, beta subunit: narH; nitrate reductase gamma subunit: PA1S_05480.
- Thiosulfate <=> Tetrathionate. 2 Thiosulfate + 2 Ferricytochrome c <=> Tetrathionate + 2 Ferrocytochrome c (R00029, EC 1.8.2.2). Catalysed by thiosulfate dehydrogenase: PA1S_13235, PA1S_24780.
- Hexadecanoic acid <=> Palmitoyl-CoA. ATP + Hexadecanoic acid + CoA <=> AMP + Palmitoyl-CoA + Diphosphate (R01280, EC 6.2.1.3). Catalysed by long-chain-fatty-acid---CoA ligase: PA1S_08855, PA1S_08860, PA1S_17930.
- Ubiquinone + NADH + H+ => Ubiquinol + NAD+. Ubiquinone + NADH + H+ + 4 H+ <=> Ubiquinol + NAD+ + 4 H+ (R11945, EC 7.1.1.2). Catalysed by NADH-quinone oxidoreductase subunit A: PA1S_12420, PA1S_16530; NADH-quinone oxidoreductase subunit B: PA1S_12415; NADH-quinone oxidoreductase subunit E: PA1S_12405; NADH-quinone oxidoreductase subunit F: PA1S_12400; NADH-quinone oxidoreductase subunit G: PA1S_12395; NADH-quinone oxidoreductase subunit H: PA1S_12390; NADH-quinone oxidoreductase subunit I: PA1S_12385; NADH-quinone oxidoreductase subunit J: PA1S_12380; NADH-quinone oxidoreductase subunit K: PA1S_12375; NADH-quinone oxidoreductase subunit L: PA1S_12370; NADH-quinone oxidoreductase subunit M: PA1S_12365; NADH-quinone oxidoreductase subunit N: PA1S_12360; NADH-quinone oxidoreductase subunit C/D: PA1S_12410.
- D-Ribose 5-phosphate <=> 5-Phospho-alpha-D-ribose 1-diphosphate. ATP + D-Ribose 5-phosphate <=> AMP + 5-Phospho-alpha-D-ribose 1-diphosphate (R01049, EC 2.7.6.1). Catalysed by ribose-phosphate pyrophosphokinase: PA1S_25310.
- 2-Oxoadipate <=> Glutaryl-CoA. 2-Oxoadipate + CoA + NAD+ <=> Glutaryl-CoA + CO2 + NADH + H+ (R01933, EC 1.2.1.-). Catalysed by dihydrolipoyl dehydrogenase: PA1S_14370, PA1S_18080, PA1S_26250; 2-oxoglutarate dehydrogenase E2 component (dihydrolipoamide succinyltransferase): PA1S_18085.
- 3-Dehydroshikimate <=> 3,4-Dihydroxybenzoate. 3-Dehydroshikimate <=> 3,4-Dihydroxybenzoate + H2O (R01627, EC 4.2.1.118). Catalysed by 3-dehydroshikimate dehydratase: PA1S_01245.
- Malonyl-[acyl-carrier protein] + Hexadecanoyl-[acp] <=> 3-Oxostearoyl-[acp]. Hexadecanoyl-[acp] + Malonyl-[acyl-carrier protein] <=> 3-Oxostearoyl-[acp] + Acyl-carrier protein + CO2 (R07762, EC 2.3.1.179, 2.3.1.41). Catalysed by 3-oxoacyl-[acyl-carrier-protein] synthase I: PA1S_00530, PA1S_17970; 3-oxoacyl-[acyl-carrier-protein] synthase II: PA1S_10570, PA1S_19060.
- 3-Oxostearoyl-[acp] <=> (3R)-3-Hydroxyoctadecanoyl-[acyl-carrier protein]. 3-Oxostearoyl-[acp] + NADPH + H+ <=> (3R)-3-Hydroxyoctadecanoyl-[acyl-carrier protein] + NADP+ (R07763, EC 1.1.1.100). Catalysed by 3-oxoacyl-[acyl-carrier protein] reductase: PA1S_00950, PA1S_04385, fabG, PA1S_18680, PA1S_29810.

Name of this pathway: Metabolic pathways - Pseudomonas aeruginosa PA1
KEGG pathway paep01100
